Glycerophospholipid metabolism in Saccharomyces cerevisiae S288C (part 2 of 3)
Subsystem of Model Exported from COBRA Toolbox (hongzhonglu/yeast_GEM_multi_omics_analysis), a genome-scale metabolic model of Saccharomyces cerevisiae S288C. It holds 320 reactions and 24 genes.

104. MLCL (1-16:1, 2-18:1, 4-16:1):PC (1-18:0, 2-16:1) acyltransferase, mitochondrial membrane (r_2798)
   monolysocardiolipin (1-16:1, 2-18:1, 4-16:1) + phosphatidylcholine (1-18:0, 2-16:1) ⇌ cardiolipin (1-16:1, 2-18:1, 3-16:1, 4-16:1) + 1-acylglycerophosphocholine (18:0)  (cytoplasm)
   Genes: TAZ1 [YPR140W]

105. MLCL (1-16:1, 2-18:1, 4-16:1):PC (1-18:1, 2-16:1) acyltransferase, mitochondrial membrane (r_2799)
   monolysocardiolipin (1-16:1, 2-18:1, 4-16:1) + phosphatidylcholine (1-18:1, 2-16:1) ⇌ cardiolipin (1-16:1, 2-18:1, 3-16:1, 4-16:1) + 1-acylglycerophosphocholine (18:1)  (cytoplasm)
   Genes: TAZ1 [YPR140W]

106. MLCL (2-18:1, 3-16:0, 4-16:1):PC (1-18:1, 2-18:1) acyltransferase, mitochondrial membrane (r_2675)
   monolysocardiolipin (2-18:1, 3-16:0, 4-16:1) + phosphatidylcholine (1-18:1, 2-18:1) ⇌ 1-acylglycerophosphocholine (18:1) + cardiolipin (1-18:1, 2-18:1, 3-16:0, 4-16:1)  (cytoplasm)
   Genes: TAZ1 [YPR140W]

107. MLCL (2-18:1, 3-16:1, 4-16:1):PC (1-18:1, 2-18:1) acyltransferase, mitochondrial membrane (r_2683)
   monolysocardiolipin (2-18:1, 3-16:1, 4-16:1) + phosphatidylcholine (1-18:1, 2-18:1) ⇌ 1-acylglycerophosphocholine (18:1) + cardiolipin (1-18:1, 2-18:1, 3-16:1, 4-16:1)  (cytoplasm)
   Genes: TAZ1 [YPR140W]

108. MLCL (2-18:1, 3-18:0, 4-16:1):PC (1-18:1, 2-16:1) acyltransferase, mitochondrial membrane (r_2687)
   monolysocardiolipin (2-18:1, 3-18:0, 4-16:1) + phosphatidylcholine (1-18:1, 2-16:1) ⇌ cardiolipin (1-16:1, 2-18:1, 3-18:0, 4-16:1) + 1-acylglycerophosphocholine (18:1)  (cytoplasm)
   Genes: TAZ1 [YPR140W]

109. MLCL (2-18:1, 3-18:0, 4-16:1):PC (1-16:0, 2-16:1) acyltransferase, mitochondrial membrane (r_2684)
   monolysocardiolipin (2-18:1, 3-18:0, 4-16:1) + phosphatidylcholine (1-16:0, 2-16:1) ⇌ cardiolipin (1-16:1, 2-18:1, 3-18:0, 4-16:1) + 1-acylglycerophosphocholine (16:0)  (cytoplasm)
   Genes: TAZ1 [YPR140W]

110. MLCL (2-18:1, 3-18:0, 4-16:1):PC (1-16:1, 2-16:1) acyltransferase, mitochondrial membrane (r_2685)
   monolysocardiolipin (2-18:1, 3-18:0, 4-16:1) + phosphatidylcholine (1-16:1, 2-16:1) ⇌ cardiolipin (1-16:1, 2-18:1, 3-18:0, 4-16:1) + 1-acylglycerophosphocholine (16:1)  (cytoplasm)
   Genes: TAZ1 [YPR140W]

111. MLCL (2-18:1, 3-18:0, 4-16:1):PC (1-18:0, 2-16:1) acyltransferase, mitochondrial membrane (r_2686)
   monolysocardiolipin (2-18:1, 3-18:0, 4-16:1) + phosphatidylcholine (1-18:0, 2-16:1) ⇌ cardiolipin (1-16:1, 2-18:1, 3-18:0, 4-16:1) + 1-acylglycerophosphocholine (18:0)  (cytoplasm)
   Genes: TAZ1 [YPR140W]

112. MLCL (2-18:1, 3-16:1, 4-16:1):PC (1-18:0, 2-18:1) acyltransferase, mitochondrial membrane (r_2682)
   monolysocardiolipin (2-18:1, 3-16:1, 4-16:1) + phosphatidylcholine (1-18:0, 2-18:1) ⇌ 1-acylglycerophosphocholine (18:0) + cardiolipin (1-18:1, 2-18:1, 3-16:1, 4-16:1)  (cytoplasm)
   Genes: TAZ1 [YPR140W]

113. MLCL (2-18:1, 3-18:0, 4-16:1):PC (1-18:0, 2-18:1) acyltransferase, mitochondrial membrane (r_2690)
   monolysocardiolipin (2-18:1, 3-18:0, 4-16:1) + phosphatidylcholine (1-18:0, 2-18:1) ⇌ 1-acylglycerophosphocholine (18:0) + cardiolipin (1-18:1, 2-18:1, 3-18:0, 4-16:1)  (cytoplasm)
   Genes: TAZ1 [YPR140W]

114. MLCL (2-18:1, 3-18:1, 4-16:1):PC (1-18:0, 2-16:1) acyltransferase, mitochondrial membrane (r_2694)
   monolysocardiolipin (2-18:1, 3-18:1, 4-16:1) + phosphatidylcholine (1-18:0, 2-16:1) ⇌ cardiolipin (1-16:1, 2-18:1, 3-18:1, 4-16:1) + 1-acylglycerophosphocholine (18:0)  (cytoplasm)
   Genes: TAZ1 [YPR140W]

115. MLCL (2-18:1, 3-18:1, 4-16:1):PC (1-16:0, 2-16:1) acyltransferase, mitochondrial membrane (r_2692)
   monolysocardiolipin (2-18:1, 3-18:1, 4-16:1) + phosphatidylcholine (1-16:0, 2-16:1) ⇌ cardiolipin (1-16:1, 2-18:1, 3-18:1, 4-16:1) + 1-acylglycerophosphocholine (16:0)  (cytoplasm)
   Genes: TAZ1 [YPR140W]

116. MLCL (2-18:1, 3-18:1, 4-16:1):PC (1-16:1, 2-16:1) acyltransferase, mitochondrial membrane (r_2693)
   monolysocardiolipin (2-18:1, 3-18:1, 4-16:1) + phosphatidylcholine (1-16:1, 2-16:1) ⇌ cardiolipin (1-16:1, 2-18:1, 3-18:1, 4-16:1) + 1-acylglycerophosphocholine (16:1)  (cytoplasm)
   Genes: TAZ1 [YPR140W]

117. MLCL (2-18:1, 3-18:1, 4-16:1):PC (1-18:1, 2-16:1) acyltransferase, mitochondrial membrane (r_2695)
   monolysocardiolipin (2-18:1, 3-18:1, 4-16:1) + phosphatidylcholine (1-18:1, 2-16:1) ⇌ cardiolipin (1-16:1, 2-18:1, 3-18:1, 4-16:1) + 1-acylglycerophosphocholine (18:1)  (cytoplasm)
   Genes: TAZ1 [YPR140W]

118. MLCL (1-16:1, 2-18:1, 4-16:1):PC (1-16:0, 2-18:1) acyltransferase, mitochondrial membrane (r_2800)
   monolysocardiolipin (1-16:1, 2-18:1, 4-16:1) + phosphatidylcholine (1-16:0, 2-18:1) ⇌ cardiolipin (1-16:1, 2-18:1, 3-18:1, 4-16:1) + 1-acylglycerophosphocholine (16:0)  (cytoplasm)
   Genes: TAZ1 [YPR140W]

119. MLCL (1-16:1, 2-18:1, 4-16:1):PC (1-16:1, 2-18:1) acyltransferase, mitochondrial membrane (r_2801)
   monolysocardiolipin (1-16:1, 2-18:1, 4-16:1) + phosphatidylcholine (1-16:1, 2-18:1) ⇌ cardiolipin (1-16:1, 2-18:1, 3-18:1, 4-16:1) + 1-acylglycerophosphocholine (16:1)  (cytoplasm)
   Genes: TAZ1 [YPR140W]

120. MLCL (1-16:1, 2-18:1, 4-16:1):PC (1-18:0, 2-18:1) acyltransferase, mitochondrial membrane (r_2802)
   monolysocardiolipin (1-16:1, 2-18:1, 4-16:1) + phosphatidylcholine (1-18:0, 2-18:1) ⇌ cardiolipin (1-16:1, 2-18:1, 3-18:1, 4-16:1) + 1-acylglycerophosphocholine (18:0)  (cytoplasm)
   Genes: TAZ1 [YPR140W]

121. MLCL (1-16:1, 2-18:1, 4-16:1):PC (1-18:1, 2-18:1) acyltransferase, mitochondrial membrane (r_2803)
   monolysocardiolipin (1-16:1, 2-18:1, 4-16:1) + phosphatidylcholine (1-18:1, 2-18:1) ⇌ cardiolipin (1-16:1, 2-18:1, 3-18:1, 4-16:1) + 1-acylglycerophosphocholine (18:1)  (cytoplasm)
   Genes: TAZ1 [YPR140W]

122. MLCL (2-18:1, 3-18:0, 4-16:1):PC (1-18:1, 2-18:1) acyltransferase, mitochondrial membrane (r_2691)
   monolysocardiolipin (2-18:1, 3-18:0, 4-16:1) + phosphatidylcholine (1-18:1, 2-18:1) ⇌ 1-acylglycerophosphocholine (18:1) + cardiolipin (1-18:1, 2-18:1, 3-18:0, 4-16:1)  (cytoplasm)
   Genes: TAZ1 [YPR140W]

123. MLCL (2-18:1, 3-18:1, 4-16:1):PC (1-18:1, 2-18:1) acyltransferase, mitochondrial membrane (r_2699)
   monolysocardiolipin (2-18:1, 3-18:1, 4-16:1) + phosphatidylcholine (1-18:1, 2-18:1) ⇌ 1-acylglycerophosphocholine (18:1) + cardiolipin (1-18:1, 2-18:1, 3-18:1, 4-16:1)  (cytoplasm)
   Genes: TAZ1 [YPR140W]

124. MLCL (2-18:1, 3-16:0, 4-18:1):PC (1-18:1, 2-16:1) acyltransferase, mitochondrial membrane (r_2703)
   monolysocardiolipin (2-18:1, 3-16:0, 4-18:1) + phosphatidylcholine (1-18:1, 2-16:1) ⇌ cardiolipin (1-16:1, 2-18:1, 3-16:0, 4-18:1) + 1-acylglycerophosphocholine (18:1)  (cytoplasm)
   Genes: TAZ1 [YPR140W]

125. MLCL (2-18:1, 3-16:0, 4-18:1):PC (1-16:0, 2-16:1) acyltransferase, mitochondrial membrane (r_2700)
   monolysocardiolipin (2-18:1, 3-16:0, 4-18:1) + phosphatidylcholine (1-16:0, 2-16:1) ⇌ cardiolipin (1-16:1, 2-18:1, 3-16:0, 4-18:1) + 1-acylglycerophosphocholine (16:0)  (cytoplasm)
   Genes: TAZ1 [YPR140W]

126. MLCL (2-18:1, 3-16:0, 4-18:1):PC (1-16:1, 2-16:1) acyltransferase, mitochondrial membrane (r_2701)
   monolysocardiolipin (2-18:1, 3-16:0, 4-18:1) + phosphatidylcholine (1-16:1, 2-16:1) ⇌ cardiolipin (1-16:1, 2-18:1, 3-16:0, 4-18:1) + 1-acylglycerophosphocholine (16:1)  (cytoplasm)
   Genes: TAZ1 [YPR140W]

127. MLCL (2-18:1, 3-16:0, 4-18:1):PC (1-18:0, 2-16:1) acyltransferase, mitochondrial membrane (r_2702)
   monolysocardiolipin (2-18:1, 3-16:0, 4-18:1) + phosphatidylcholine (1-18:0, 2-16:1) ⇌ cardiolipin (1-16:1, 2-18:1, 3-16:0, 4-18:1) + 1-acylglycerophosphocholine (18:0)  (cytoplasm)
   Genes: TAZ1 [YPR140W]

128. MLCL (2-18:1, 3-18:1, 4-16:1):PC (1-18:0, 2-18:1) acyltransferase, mitochondrial membrane (r_2698)
   monolysocardiolipin (2-18:1, 3-18:1, 4-16:1) + phosphatidylcholine (1-18:0, 2-18:1) ⇌ 1-acylglycerophosphocholine (18:0) + cardiolipin (1-18:1, 2-18:1, 3-18:1, 4-16:1)  (cytoplasm)
   Genes: TAZ1 [YPR140W]

129. MLCL (2-18:1, 3-16:0, 4-18:1):PC (1-18:0, 2-18:1) acyltransferase, mitochondrial membrane (r_2706)
   monolysocardiolipin (2-18:1, 3-16:0, 4-18:1) + phosphatidylcholine (1-18:0, 2-18:1) ⇌ 1-acylglycerophosphocholine (18:0) + cardiolipin (1-18:1, 2-18:1, 3-16:0, 4-18:1)  (cytoplasm)
   Genes: TAZ1 [YPR140W]

130. MLCL (2-18:1, 3-16:1, 4-18:1):PC (1-18:0, 2-16:1) acyltransferase, mitochondrial membrane (r_2710)
   monolysocardiolipin (2-18:1, 3-16:1, 4-18:1) + phosphatidylcholine (1-18:0, 2-16:1) ⇌ cardiolipin (1-16:1, 2-18:1, 3-16:1, 4-18:1) + 1-acylglycerophosphocholine (18:0)  (cytoplasm)
   Genes: TAZ1 [YPR140W]

131. MLCL (2-18:1, 3-16:1, 4-18:1):PC (1-16:0, 2-16:1) acyltransferase, mitochondrial membrane (r_2708)
   monolysocardiolipin (2-18:1, 3-16:1, 4-18:1) + phosphatidylcholine (1-16:0, 2-16:1) ⇌ cardiolipin (1-16:1, 2-18:1, 3-16:1, 4-18:1) + 1-acylglycerophosphocholine (16:0)  (cytoplasm)
   Genes: TAZ1 [YPR140W]

132. MLCL (2-18:1, 3-16:1, 4-18:1):PC (1-16:1, 2-16:1) acyltransferase, mitochondrial membrane (r_2709)
   monolysocardiolipin (2-18:1, 3-16:1, 4-18:1) + phosphatidylcholine (1-16:1, 2-16:1) ⇌ cardiolipin (1-16:1, 2-18:1, 3-16:1, 4-18:1) + 1-acylglycerophosphocholine (16:1)  (cytoplasm)
   Genes: TAZ1 [YPR140W]

133. MLCL (2-18:1, 3-16:1, 4-18:1):PC (1-18:1, 2-16:1) acyltransferase, mitochondrial membrane (r_2711)
   monolysocardiolipin (2-18:1, 3-16:1, 4-18:1) + phosphatidylcholine (1-18:1, 2-16:1) ⇌ cardiolipin (1-16:1, 2-18:1, 3-16:1, 4-18:1) + 1-acylglycerophosphocholine (18:1)  (cytoplasm)
   Genes: TAZ1 [YPR140W]

134. MLCL (1-16:1, 2-18:1, 4-18:1):PC (1-16:0, 2-16:1) acyltransferase, mitochondrial membrane (r_2804)
   monolysocardiolipin (1-16:1, 2-18:1, 4-18:1) + phosphatidylcholine (1-16:0, 2-16:1) ⇌ cardiolipin (1-16:1, 2-18:1, 3-16:1, 4-18:1) + 1-acylglycerophosphocholine (16:0)  (cytoplasm)
   Genes: TAZ1 [YPR140W]

135. MLCL (1-16:1, 2-18:1, 4-18:1):PC (1-16:1, 2-16:1) acyltransferase, mitochondrial membrane (r_2805)
   monolysocardiolipin (1-16:1, 2-18:1, 4-18:1) + phosphatidylcholine (1-16:1, 2-16:1) ⇌ cardiolipin (1-16:1, 2-18:1, 3-16:1, 4-18:1) + 1-acylglycerophosphocholine (16:1)  (cytoplasm)
   Genes: TAZ1 [YPR140W]

136. MLCL (1-16:1, 2-18:1, 4-18:1):PC (1-18:0, 2-16:1) acyltransferase, mitochondrial membrane (r_2806)
   monolysocardiolipin (1-16:1, 2-18:1, 4-18:1) + phosphatidylcholine (1-18:0, 2-16:1) ⇌ cardiolipin (1-16:1, 2-18:1, 3-16:1, 4-18:1) + 1-acylglycerophosphocholine (18:0)  (cytoplasm)
   Genes: TAZ1 [YPR140W]

137. MLCL (1-16:1, 2-18:1, 4-18:1):PC (1-18:1, 2-16:1) acyltransferase, mitochondrial membrane (r_2807)
   monolysocardiolipin (1-16:1, 2-18:1, 4-18:1) + phosphatidylcholine (1-18:1, 2-16:1) ⇌ cardiolipin (1-16:1, 2-18:1, 3-16:1, 4-18:1) + 1-acylglycerophosphocholine (18:1)  (cytoplasm)
   Genes: TAZ1 [YPR140W]

138. MLCL (2-18:1, 3-16:0, 4-18:1):PC (1-18:1, 2-18:1) acyltransferase, mitochondrial membrane (r_2707)
   monolysocardiolipin (2-18:1, 3-16:0, 4-18:1) + phosphatidylcholine (1-18:1, 2-18:1) ⇌ 1-acylglycerophosphocholine (18:1) + cardiolipin (1-18:1, 2-18:1, 3-16:0, 4-18:1)  (cytoplasm)
   Genes: TAZ1 [YPR140W]

139. MLCL (2-18:1, 3-16:1, 4-18:1):PC (1-18:1, 2-18:1) acyltransferase, mitochondrial membrane (r_2715)
   monolysocardiolipin (2-18:1, 3-16:1, 4-18:1) + phosphatidylcholine (1-18:1, 2-18:1) ⇌ 1-acylglycerophosphocholine (18:1) + cardiolipin (1-18:1, 2-18:1, 3-16:1, 4-18:1)  (cytoplasm)
   Genes: TAZ1 [YPR140W]

140. MLCL (1-16:0, 2-16:1, 4-16:1):PC (1-18:1, 2-18:1) acyltransferase, mitochondrial membrane (r_2723)
   monolysocardiolipin (1-16:0, 2-16:1, 4-16:1) + phosphatidylcholine (1-18:1, 2-18:1) ⇌ cardiolipin (1-16:0, 2-16:1, 3-18:1, 4-16:1) + 1-acylglycerophosphocholine (18:1)  (cytoplasm)
   Genes: TAZ1 [YPR140W]

141. MLCL (1-16:0, 2-16:1, 4-16:1):PC (1-16:0, 2-18:1) acyltransferase, mitochondrial membrane (r_2720)
   monolysocardiolipin (1-16:0, 2-16:1, 4-16:1) + phosphatidylcholine (1-16:0, 2-18:1) ⇌ cardiolipin (1-16:0, 2-16:1, 3-18:1, 4-16:1) + 1-acylglycerophosphocholine (16:0)  (cytoplasm)
   Genes: TAZ1 [YPR140W]

142. MLCL (1-16:0, 2-16:1, 4-16:1):PC (1-16:1, 2-18:1) acyltransferase, mitochondrial membrane (r_2721)
   monolysocardiolipin (1-16:0, 2-16:1, 4-16:1) + phosphatidylcholine (1-16:1, 2-18:1) ⇌ cardiolipin (1-16:0, 2-16:1, 3-18:1, 4-16:1) + 1-acylglycerophosphocholine (16:1)  (cytoplasm)
   Genes: TAZ1 [YPR140W]

143. MLCL (1-16:0, 2-16:1, 4-16:1):PC (1-18:0, 2-18:1) acyltransferase, mitochondrial membrane (r_2722)
   monolysocardiolipin (1-16:0, 2-16:1, 4-16:1) + phosphatidylcholine (1-18:0, 2-18:1) ⇌ cardiolipin (1-16:0, 2-16:1, 3-18:1, 4-16:1) + 1-acylglycerophosphocholine (18:0)  (cytoplasm)
   Genes: TAZ1 [YPR140W]

144. MLCL (2-18:1, 3-16:1, 4-18:1):PC (1-18:0, 2-18:1) acyltransferase, mitochondrial membrane (r_2714)
   monolysocardiolipin (2-18:1, 3-16:1, 4-18:1) + phosphatidylcholine (1-18:0, 2-18:1) ⇌ 1-acylglycerophosphocholine (18:0) + cardiolipin (1-18:1, 2-18:1, 3-16:1, 4-18:1)  (cytoplasm)
   Genes: TAZ1 [YPR140W]

145. MLCL (1-16:0, 2-16:1, 4-18:1):PC (1-18:0, 2-16:1) acyltransferase, mitochondrial membrane (r_2726)
   monolysocardiolipin (1-16:0, 2-16:1, 4-18:1) + phosphatidylcholine (1-18:0, 2-16:1) ⇌ cardiolipin (1-16:0, 2-16:1, 3-16:1, 4-18:1) + 1-acylglycerophosphocholine (18:0)  (cytoplasm)
   Genes: TAZ1 [YPR140W]

146. MLCL (1-16:0, 2-16:1, 4-18:1):PC (1-16:0, 2-16:1) acyltransferase, mitochondrial membrane (r_2724)
   monolysocardiolipin (1-16:0, 2-16:1, 4-18:1) + phosphatidylcholine (1-16:0, 2-16:1) ⇌ cardiolipin (1-16:0, 2-16:1, 3-16:1, 4-18:1) + 1-acylglycerophosphocholine (16:0)  (cytoplasm)
   Genes: TAZ1 [YPR140W]

147. MLCL (1-16:0, 2-16:1, 4-18:1):PC (1-16:1, 2-16:1) acyltransferase, mitochondrial membrane (r_2725)
   monolysocardiolipin (1-16:0, 2-16:1, 4-18:1) + phosphatidylcholine (1-16:1, 2-16:1) ⇌ cardiolipin (1-16:0, 2-16:1, 3-16:1, 4-18:1) + 1-acylglycerophosphocholine (16:1)  (cytoplasm)
   Genes: TAZ1 [YPR140W]

148. MLCL (1-16:0, 2-16:1, 4-18:1):PC (1-18:1, 2-16:1) acyltransferase, mitochondrial membrane (r_2727)
   monolysocardiolipin (1-16:0, 2-16:1, 4-18:1) + phosphatidylcholine (1-18:1, 2-16:1) ⇌ cardiolipin (1-16:0, 2-16:1, 3-16:1, 4-18:1) + 1-acylglycerophosphocholine (18:1)  (cytoplasm)
   Genes: TAZ1 [YPR140W]

149. MLCL (1-16:0, 2-16:1, 4-18:1):PC (1-18:1, 2-18:1) acyltransferase, mitochondrial membrane (r_2731)
   monolysocardiolipin (1-16:0, 2-16:1, 4-18:1) + phosphatidylcholine (1-18:1, 2-18:1) ⇌ 1-acylglycerophosphocholine (18:1) + cardiolipin (1-16:0, 2-16:1, 3-18:1, 4-18:1)  (cytoplasm)
   Genes: TAZ1 [YPR140W]

150. MLCL (1-16:1, 2-16:1, 4-18:1):PC (1-18:1, 2-18:1) acyltransferase, mitochondrial membrane (r_2747)
   monolysocardiolipin (1-16:1, 2-16:1, 4-18:1) + phosphatidylcholine (1-18:1, 2-18:1) ⇌ 1-acylglycerophosphocholine (18:1) + cardiolipin (1-16:1, 2-16:1, 3-18:1, 4-18:1)  (cytoplasm)
   Genes: TAZ1 [YPR140W]

151. MLCL (1-18:0, 2-16:1, 4-16:1):PC (1-18:1, 2-16:1) acyltransferase, mitochondrial membrane (r_2751)
   monolysocardiolipin (1-18:0, 2-16:1, 4-16:1) + phosphatidylcholine (1-18:1, 2-16:1) ⇌ cardiolipin (1-18:0, 2-16:1, 3-16:1, 4-16:1) + 1-acylglycerophosphocholine (18:1)  (cytoplasm)
   Genes: TAZ1 [YPR140W]

152. MLCL (1-18:0, 2-16:1, 4-16:1):PC (1-16:0, 2-16:1) acyltransferase, mitochondrial membrane (r_2748)
   monolysocardiolipin (1-18:0, 2-16:1, 4-16:1) + phosphatidylcholine (1-16:0, 2-16:1) ⇌ cardiolipin (1-18:0, 2-16:1, 3-16:1, 4-16:1) + 1-acylglycerophosphocholine (16:0)  (cytoplasm)
   Genes: TAZ1 [YPR140W]

153. MLCL (1-18:0, 2-16:1, 4-16:1):PC (1-16:1, 2-16:1) acyltransferase, mitochondrial membrane (r_2749)
   monolysocardiolipin (1-18:0, 2-16:1, 4-16:1) + phosphatidylcholine (1-16:1, 2-16:1) ⇌ cardiolipin (1-18:0, 2-16:1, 3-16:1, 4-16:1) + 1-acylglycerophosphocholine (16:1)  (cytoplasm)
   Genes: TAZ1 [YPR140W]

154. MLCL (1-18:0, 2-16:1, 4-16:1):PC (1-18:0, 2-16:1) acyltransferase, mitochondrial membrane (r_2750)
   monolysocardiolipin (1-18:0, 2-16:1, 4-16:1) + phosphatidylcholine (1-18:0, 2-16:1) ⇌ cardiolipin (1-18:0, 2-16:1, 3-16:1, 4-16:1) + 1-acylglycerophosphocholine (18:0)  (cytoplasm)
   Genes: TAZ1 [YPR140W]

155. MLCL (1-16:0, 2-16:1, 4-18:1):PC (1-18:0, 2-18:1) acyltransferase, mitochondrial membrane (r_2730)
   monolysocardiolipin (1-16:0, 2-16:1, 4-18:1) + phosphatidylcholine (1-18:0, 2-18:1) ⇌ 1-acylglycerophosphocholine (18:0) + cardiolipin (1-16:0, 2-16:1, 3-18:1, 4-18:1)  (cytoplasm)
   Genes: TAZ1 [YPR140W]

156. MLCL (1-16:1, 2-16:1, 4-18:1):PC (1-18:0, 2-18:1) acyltransferase, mitochondrial membrane (r_2746)
   monolysocardiolipin (1-16:1, 2-16:1, 4-18:1) + phosphatidylcholine (1-18:0, 2-18:1) ⇌ 1-acylglycerophosphocholine (18:0) + cardiolipin (1-16:1, 2-16:1, 3-18:1, 4-18:1)  (cytoplasm)
   Genes: TAZ1 [YPR140W]

157. MLCL (1-18:0, 2-16:1, 4-16:1):PC (1-18:0, 2-18:1) acyltransferase, mitochondrial membrane (r_2754)
   monolysocardiolipin (1-18:0, 2-16:1, 4-16:1) + phosphatidylcholine (1-18:0, 2-18:1) ⇌ cardiolipin (1-18:0, 2-16:1, 3-18:1, 4-16:1) + 1-acylglycerophosphocholine (18:0)  (cytoplasm)
   Genes: TAZ1 [YPR140W]

158. MLCL (1-18:0, 2-16:1, 4-16:1):PC (1-16:0, 2-18:1) acyltransferase, mitochondrial membrane (r_2752)
   monolysocardiolipin (1-18:0, 2-16:1, 4-16:1) + phosphatidylcholine (1-16:0, 2-18:1) ⇌ cardiolipin (1-18:0, 2-16:1, 3-18:1, 4-16:1) + 1-acylglycerophosphocholine (16:0)  (cytoplasm)
   Genes: TAZ1 [YPR140W]

159. MLCL (1-18:0, 2-16:1, 4-16:1):PC (1-16:1, 2-18:1) acyltransferase, mitochondrial membrane (r_2753)
   monolysocardiolipin (1-18:0, 2-16:1, 4-16:1) + phosphatidylcholine (1-16:1, 2-18:1) ⇌ cardiolipin (1-18:0, 2-16:1, 3-18:1, 4-16:1) + 1-acylglycerophosphocholine (16:1)  (cytoplasm)
   Genes: TAZ1 [YPR140W]

160. MLCL (1-18:0, 2-16:1, 4-16:1):PC (1-18:1, 2-18:1) acyltransferase, mitochondrial membrane (r_2755)
   monolysocardiolipin (1-18:0, 2-16:1, 4-16:1) + phosphatidylcholine (1-18:1, 2-18:1) ⇌ cardiolipin (1-18:0, 2-16:1, 3-18:1, 4-16:1) + 1-acylglycerophosphocholine (18:1)  (cytoplasm)
   Genes: TAZ1 [YPR140W]

161. MLCL (1-18:0, 2-16:1, 4-18:1):PC (1-18:1, 2-16:1) acyltransferase, mitochondrial membrane (r_2759)
   monolysocardiolipin (1-18:0, 2-16:1, 4-18:1) + phosphatidylcholine (1-18:1, 2-16:1) ⇌ cardiolipin (1-18:0, 2-16:1, 3-16:1, 4-18:1) + 1-acylglycerophosphocholine (18:1)  (cytoplasm)
   Genes: TAZ1 [YPR140W]

162. MLCL (1-18:0, 2-16:1, 4-18:1):PC (1-16:0, 2-16:1) acyltransferase, mitochondrial membrane (r_2756)
   monolysocardiolipin (1-18:0, 2-16:1, 4-18:1) + phosphatidylcholine (1-16:0, 2-16:1) ⇌ cardiolipin (1-18:0, 2-16:1, 3-16:1, 4-18:1) + 1-acylglycerophosphocholine (16:0)  (cytoplasm)
   Genes: TAZ1 [YPR140W]

163. MLCL (1-18:0, 2-16:1, 4-18:1):PC (1-16:1, 2-16:1) acyltransferase, mitochondrial membrane (r_2757)
   monolysocardiolipin (1-18:0, 2-16:1, 4-18:1) + phosphatidylcholine (1-16:1, 2-16:1) ⇌ cardiolipin (1-18:0, 2-16:1, 3-16:1, 4-18:1) + 1-acylglycerophosphocholine (16:1)  (cytoplasm)
   Genes: TAZ1 [YPR140W]

164. MLCL (1-18:0, 2-16:1, 4-18:1):PC (1-18:0, 2-16:1) acyltransferase, mitochondrial membrane (r_2758)
   monolysocardiolipin (1-18:0, 2-16:1, 4-18:1) + phosphatidylcholine (1-18:0, 2-16:1) ⇌ cardiolipin (1-18:0, 2-16:1, 3-16:1, 4-18:1) + 1-acylglycerophosphocholine (18:0)  (cytoplasm)
   Genes: TAZ1 [YPR140W]

165. MLCL (1-18:0, 2-16:1, 4-18:1):PC (1-18:0, 2-18:1) acyltransferase, mitochondrial membrane (r_2762)
   monolysocardiolipin (1-18:0, 2-16:1, 4-18:1) + phosphatidylcholine (1-18:0, 2-18:1) ⇌ 1-acylglycerophosphocholine (18:0) + cardiolipin (1-18:0, 2-16:1, 3-18:1, 4-18:1)  (cytoplasm)
   Genes: TAZ1 [YPR140W]

166. MLCL (1-18:1, 2-16:1, 4-18:1):PC (1-18:0, 2-18:1) acyltransferase, mitochondrial membrane (r_2778)
   monolysocardiolipin (1-18:1, 2-16:1, 4-18:1) + phosphatidylcholine (1-18:0, 2-18:1) ⇌ 1-acylglycerophosphocholine (18:0) + cardiolipin (1-18:1, 2-16:1, 3-18:1, 4-18:1)  (cytoplasm)
   Genes: TAZ1 [YPR140W]

167. MLCL (1-16:0, 2-18:1, 4-16:1):PC (1-18:0, 2-16:1) acyltransferase, mitochondrial membrane (r_2782)
   monolysocardiolipin (1-16:0, 2-18:1, 4-16:1) + phosphatidylcholine (1-18:0, 2-16:1) ⇌ cardiolipin (1-16:0, 2-18:1, 3-16:1, 4-16:1) + 1-acylglycerophosphocholine (18:0)  (cytoplasm)
   Genes: TAZ1 [YPR140W]

168. MLCL (1-16:0, 2-18:1, 4-16:1):PC (1-16:0, 2-16:1) acyltransferase, mitochondrial membrane (r_2780)
   monolysocardiolipin (1-16:0, 2-18:1, 4-16:1) + phosphatidylcholine (1-16:0, 2-16:1) ⇌ cardiolipin (1-16:0, 2-18:1, 3-16:1, 4-16:1) + 1-acylglycerophosphocholine (16:0)  (cytoplasm)
   Genes: TAZ1 [YPR140W]

169. MLCL (1-16:0, 2-18:1, 4-16:1):PC (1-16:1, 2-16:1) acyltransferase, mitochondrial membrane (r_2781)
   monolysocardiolipin (1-16:0, 2-18:1, 4-16:1) + phosphatidylcholine (1-16:1, 2-16:1) ⇌ cardiolipin (1-16:0, 2-18:1, 3-16:1, 4-16:1) + 1-acylglycerophosphocholine (16:1)  (cytoplasm)
   Genes: TAZ1 [YPR140W]

170. MLCL (1-16:0, 2-18:1, 4-16:1):PC (1-18:1, 2-16:1) acyltransferase, mitochondrial membrane (r_2783)
   monolysocardiolipin (1-16:0, 2-18:1, 4-16:1) + phosphatidylcholine (1-18:1, 2-16:1) ⇌ cardiolipin (1-16:0, 2-18:1, 3-16:1, 4-16:1) + 1-acylglycerophosphocholine (18:1)  (cytoplasm)
   Genes: TAZ1 [YPR140W]

171. MLCL (1-18:0, 2-16:1, 4-18:1):PC (1-18:1, 2-18:1) acyltransferase, mitochondrial membrane (r_2763)
   monolysocardiolipin (1-18:0, 2-16:1, 4-18:1) + phosphatidylcholine (1-18:1, 2-18:1) ⇌ 1-acylglycerophosphocholine (18:1) + cardiolipin (1-18:0, 2-16:1, 3-18:1, 4-18:1)  (cytoplasm)
   Genes: TAZ1 [YPR140W]

172. MLCL (1-18:1, 2-16:1, 4-18:1):PC (1-18:1, 2-18:1) acyltransferase, mitochondrial membrane (r_2779)
   monolysocardiolipin (1-18:1, 2-16:1, 4-18:1) + phosphatidylcholine (1-18:1, 2-18:1) ⇌ 1-acylglycerophosphocholine (18:1) + cardiolipin (1-18:1, 2-16:1, 3-18:1, 4-18:1)  (cytoplasm)
   Genes: TAZ1 [YPR140W]

173. MLCL (1-16:0, 2-18:1, 4-16:1):PC (1-18:1, 2-18:1) acyltransferase, mitochondrial membrane (r_2787)
   monolysocardiolipin (1-16:0, 2-18:1, 4-16:1) + phosphatidylcholine (1-18:1, 2-18:1) ⇌ cardiolipin (1-16:0, 2-18:1, 3-18:1, 4-16:1) + 1-acylglycerophosphocholine (18:1)  (cytoplasm)
   Genes: TAZ1 [YPR140W]

174. MLCL (1-16:0, 2-18:1, 4-16:1):PC (1-16:0, 2-18:1) acyltransferase, mitochondrial membrane (r_2784)
   monolysocardiolipin (1-16:0, 2-18:1, 4-16:1) + phosphatidylcholine (1-16:0, 2-18:1) ⇌ cardiolipin (1-16:0, 2-18:1, 3-18:1, 4-16:1) + 1-acylglycerophosphocholine (16:0)  (cytoplasm)
   Genes: TAZ1 [YPR140W]

175. MLCL (1-16:0, 2-18:1, 4-16:1):PC (1-16:1, 2-18:1) acyltransferase, mitochondrial membrane (r_2785)
   monolysocardiolipin (1-16:0, 2-18:1, 4-16:1) + phosphatidylcholine (1-16:1, 2-18:1) ⇌ cardiolipin (1-16:0, 2-18:1, 3-18:1, 4-16:1) + 1-acylglycerophosphocholine (16:1)  (cytoplasm)
   Genes: TAZ1 [YPR140W]

176. MLCL (1-16:0, 2-18:1, 4-16:1):PC (1-18:0, 2-18:1) acyltransferase, mitochondrial membrane (r_2786)
   monolysocardiolipin (1-16:0, 2-18:1, 4-16:1) + phosphatidylcholine (1-18:0, 2-18:1) ⇌ cardiolipin (1-16:0, 2-18:1, 3-18:1, 4-16:1) + 1-acylglycerophosphocholine (18:0)  (cytoplasm)
   Genes: TAZ1 [YPR140W]

177. MLCL (1-16:0, 2-18:1, 4-18:1):PC (1-18:0, 2-16:1) acyltransferase, mitochondrial membrane (r_2790)
   monolysocardiolipin (1-16:0, 2-18:1, 4-18:1) + phosphatidylcholine (1-18:0, 2-16:1) ⇌ cardiolipin (1-16:0, 2-18:1, 3-16:1, 4-18:1) + 1-acylglycerophosphocholine (18:0)  (cytoplasm)
   Genes: TAZ1 [YPR140W]

178. MLCL (1-16:0, 2-18:1, 4-18:1):PC (1-16:0, 2-16:1) acyltransferase, mitochondrial membrane (r_2788)
   monolysocardiolipin (1-16:0, 2-18:1, 4-18:1) + phosphatidylcholine (1-16:0, 2-16:1) ⇌ cardiolipin (1-16:0, 2-18:1, 3-16:1, 4-18:1) + 1-acylglycerophosphocholine (16:0)  (cytoplasm)
   Genes: TAZ1 [YPR140W]

179. MLCL (1-16:0, 2-18:1, 4-18:1):PC (1-16:1, 2-16:1) acyltransferase, mitochondrial membrane (r_2789)
   monolysocardiolipin (1-16:0, 2-18:1, 4-18:1) + phosphatidylcholine (1-16:1, 2-16:1) ⇌ cardiolipin (1-16:0, 2-18:1, 3-16:1, 4-18:1) + 1-acylglycerophosphocholine (16:1)  (cytoplasm)
   Genes: TAZ1 [YPR140W]

180. MLCL (1-16:0, 2-18:1, 4-18:1):PC (1-18:1, 2-16:1) acyltransferase, mitochondrial membrane (r_2791)
   monolysocardiolipin (1-16:0, 2-18:1, 4-18:1) + phosphatidylcholine (1-18:1, 2-16:1) ⇌ cardiolipin (1-16:0, 2-18:1, 3-16:1, 4-18:1) + 1-acylglycerophosphocholine (18:1)  (cytoplasm)
   Genes: TAZ1 [YPR140W]

181. MLCL (1-16:0, 2-18:1, 4-18:1):PC (1-18:1, 2-18:1) acyltransferase, mitochondrial membrane (r_2795)
   monolysocardiolipin (1-16:0, 2-18:1, 4-18:1) + phosphatidylcholine (1-18:1, 2-18:1) ⇌ 1-acylglycerophosphocholine (18:1) + cardiolipin (1-16:0, 2-18:1, 3-18:1, 4-18:1)  (cytoplasm)
   Genes: TAZ1 [YPR140W]

182. MLCL (1-16:1, 2-18:1, 4-18:1):PC (1-18:1, 2-18:1) acyltransferase, mitochondrial membrane (r_2811)
   monolysocardiolipin (1-16:1, 2-18:1, 4-18:1) + phosphatidylcholine (1-18:1, 2-18:1) ⇌ 1-acylglycerophosphocholine (18:1) + cardiolipin (1-16:1, 2-18:1, 3-18:1, 4-18:1)  (cytoplasm)
   Genes: TAZ1 [YPR140W]

183. lysoPC acyltransferase (1-18:1, 2-16:1), mitochondrial membrane (r_2818)
   1-acylglycerophosphocholine (18:1) + palmitoleoyl-CoA(4-) → phosphatidylcholine (1-18:1, 2-16:1) + CoA  (cytoplasm)

184. lysoPC acyltransferase (1-18:1, 2-18:1), mitochondrial membrane (r_2819)
   1-acylglycerophosphocholine (18:1) + oleoyl-CoA → phosphatidylcholine (1-18:1, 2-18:1) + CoA  (cytoplasm)

185. MLCL (1-16:1, 2-18:1, 4-18:1):PC (1-16:0, 2-18:1) acyltransferase, mitochondrial membrane (r_2808)
   monolysocardiolipin (1-16:1, 2-18:1, 4-18:1) + phosphatidylcholine (1-16:0, 2-18:1) ⇌ 1-acylglycerophosphocholine (16:0) + cardiolipin (1-16:1, 2-18:1, 3-18:1, 4-18:1)  (cytoplasm)
   Genes: TAZ1 [YPR140W]

186. MLCL (2-18:1, 3-16:0, 4-16:1):PC (1-16:0, 2-18:1) acyltransferase, mitochondrial membrane (r_2672)
   monolysocardiolipin (2-18:1, 3-16:0, 4-16:1) + phosphatidylcholine (1-16:0, 2-18:1) ⇌ 1-acylglycerophosphocholine (16:0) + cardiolipin (1-18:1, 2-18:1, 3-16:0, 4-16:1)  (cytoplasm)
   Genes: TAZ1 [YPR140W]

187. MLCL (2-18:1, 3-16:1, 4-16:1):PC (1-16:0, 2-18:1) acyltransferase, mitochondrial membrane (r_2680)
   monolysocardiolipin (2-18:1, 3-16:1, 4-16:1) + phosphatidylcholine (1-16:0, 2-18:1) ⇌ 1-acylglycerophosphocholine (16:0) + cardiolipin (1-18:1, 2-18:1, 3-16:1, 4-16:1)  (cytoplasm)
   Genes: TAZ1 [YPR140W]

188. MLCL (2-18:1, 3-18:0, 4-16:1):PC (1-16:0, 2-18:1) acyltransferase, mitochondrial membrane (r_2688)
   monolysocardiolipin (2-18:1, 3-18:0, 4-16:1) + phosphatidylcholine (1-16:0, 2-18:1) ⇌ 1-acylglycerophosphocholine (16:0) + cardiolipin (1-18:1, 2-18:1, 3-18:0, 4-16:1)  (cytoplasm)
   Genes: TAZ1 [YPR140W]

189. MLCL (2-18:1, 3-18:1, 4-16:1):PC (1-16:0, 2-18:1) acyltransferase, mitochondrial membrane (r_2696)
   monolysocardiolipin (2-18:1, 3-18:1, 4-16:1) + phosphatidylcholine (1-16:0, 2-18:1) ⇌ 1-acylglycerophosphocholine (16:0) + cardiolipin (1-18:1, 2-18:1, 3-18:1, 4-16:1)  (cytoplasm)
   Genes: TAZ1 [YPR140W]

190. MLCL (2-18:1, 3-16:0, 4-18:1):PC (1-16:0, 2-18:1) acyltransferase, mitochondrial membrane (r_2704)
   monolysocardiolipin (2-18:1, 3-16:0, 4-18:1) + phosphatidylcholine (1-16:0, 2-18:1) ⇌ 1-acylglycerophosphocholine (16:0) + cardiolipin (1-18:1, 2-18:1, 3-16:0, 4-18:1)  (cytoplasm)
   Genes: TAZ1 [YPR140W]

191. MLCL (2-18:1, 3-16:1, 4-18:1):PC (1-16:0, 2-18:1) acyltransferase, mitochondrial membrane (r_2712)
   monolysocardiolipin (2-18:1, 3-16:1, 4-18:1) + phosphatidylcholine (1-16:0, 2-18:1) ⇌ 1-acylglycerophosphocholine (16:0) + cardiolipin (1-18:1, 2-18:1, 3-16:1, 4-18:1)  (cytoplasm)
   Genes: TAZ1 [YPR140W]

192. MLCL (1-16:0, 2-16:1, 4-18:1):PC (1-16:0, 2-18:1) acyltransferase, mitochondrial membrane (r_2728)
   monolysocardiolipin (1-16:0, 2-16:1, 4-18:1) + phosphatidylcholine (1-16:0, 2-18:1) ⇌ 1-acylglycerophosphocholine (16:0) + cardiolipin (1-16:0, 2-16:1, 3-18:1, 4-18:1)  (cytoplasm)
   Genes: TAZ1 [YPR140W]

193. MLCL (1-16:1, 2-16:1, 4-18:1):PC (1-16:0, 2-18:1) acyltransferase, mitochondrial membrane (r_2744)
   monolysocardiolipin (1-16:1, 2-16:1, 4-18:1) + phosphatidylcholine (1-16:0, 2-18:1) ⇌ 1-acylglycerophosphocholine (16:0) + cardiolipin (1-16:1, 2-16:1, 3-18:1, 4-18:1)  (cytoplasm)
   Genes: TAZ1 [YPR140W]

194. MLCL (1-18:0, 2-16:1, 4-18:1):PC (1-16:0, 2-18:1) acyltransferase, mitochondrial membrane (r_2760)
   monolysocardiolipin (1-18:0, 2-16:1, 4-18:1) + phosphatidylcholine (1-16:0, 2-18:1) ⇌ 1-acylglycerophosphocholine (16:0) + cardiolipin (1-18:0, 2-16:1, 3-18:1, 4-18:1)  (cytoplasm)
   Genes: TAZ1 [YPR140W]

195. MLCL (1-18:1, 2-16:1, 4-18:1):PC (1-16:0, 2-18:1) acyltransferase, mitochondrial membrane (r_2776)
   monolysocardiolipin (1-18:1, 2-16:1, 4-18:1) + phosphatidylcholine (1-16:0, 2-18:1) ⇌ 1-acylglycerophosphocholine (16:0) + cardiolipin (1-18:1, 2-16:1, 3-18:1, 4-18:1)  (cytoplasm)
   Genes: TAZ1 [YPR140W]

196. MLCL (1-16:0, 2-18:1, 4-18:1):PC (1-16:0, 2-18:1) acyltransferase, mitochondrial membrane (r_2792)
   monolysocardiolipin (1-16:0, 2-18:1, 4-18:1) + phosphatidylcholine (1-16:0, 2-18:1) ⇌ 1-acylglycerophosphocholine (16:0) + cardiolipin (1-16:0, 2-18:1, 3-18:1, 4-18:1)  (cytoplasm)
   Genes: TAZ1 [YPR140W]

197. lysoPC acyltransferase (1-16:0, 2-16:1), mitochondrial membrane (r_2812)
   1-acylglycerophosphocholine (16:0) + palmitoleoyl-CoA(4-) → phosphatidylcholine (1-16:0, 2-16:1) + CoA  (cytoplasm)

198. lysoPC acyltransferase (1-16:0, 2-18:1), mitochondrial membrane (r_2813)
   1-acylglycerophosphocholine (16:0) + oleoyl-CoA → phosphatidylcholine (1-16:0, 2-18:1) + CoA  (cytoplasm)

199. MLCL (1-16:0, 2-18:1, 4-18:1):PC (1-16:1, 2-18:1) acyltransferase, mitochondrial membrane (r_2793)
   monolysocardiolipin (1-16:0, 2-18:1, 4-18:1) + phosphatidylcholine (1-16:1, 2-18:1) ⇌ 1-acylglycerophosphocholine (16:1) + cardiolipin (1-16:0, 2-18:1, 3-18:1, 4-18:1)  (cytoplasm)
   Genes: TAZ1 [YPR140W]

200. MLCL (2-18:1, 3-16:0, 4-16:1):PC (1-16:1, 2-18:1) acyltransferase, mitochondrial membrane (r_2673)
   monolysocardiolipin (2-18:1, 3-16:0, 4-16:1) + phosphatidylcholine (1-16:1, 2-18:1) ⇌ 1-acylglycerophosphocholine (16:1) + cardiolipin (1-18:1, 2-18:1, 3-16:0, 4-16:1)  (cytoplasm)
   Genes: TAZ1 [YPR140W]

201. MLCL (2-18:1, 3-16:1, 4-16:1):PC (1-16:1, 2-18:1) acyltransferase, mitochondrial membrane (r_2681)
   monolysocardiolipin (2-18:1, 3-16:1, 4-16:1) + phosphatidylcholine (1-16:1, 2-18:1) ⇌ 1-acylglycerophosphocholine (16:1) + cardiolipin (1-18:1, 2-18:1, 3-16:1, 4-16:1)  (cytoplasm)
   Genes: TAZ1 [YPR140W]